# Metabolic pathways - Mergibacter septicus (part 3 of 6)
KEGG pathway msep01100
Organism: Mergibacter septicus (Prokaryotes > Bacteria > other Gammaproteobacteria > Mergibacter)
Projected from a reference pathway through KEGG orthologs, so not all of it need apply to this organism.
Only part of this genome's gene assignments is listed here.

Biotin biosynthesis, pimeloyl-ACP/CoA => biotin (module M00123, complete in this genome)
4. 7,8-Diaminononanoate <=> Dethiobiotin. ATP + 7,8-Diaminononanoate + CO2 <=> ADP + Orthophosphate + Dethiobiotin (R03182, EC 6.3.3.3). Catalysed by dethiobiotin synthetase: bioD (CEP49_01685), CEP49_01895.
5. Dethiobiotin <=> Biotin. Dethiobiotin + Sulfur donor + 2 S-Adenosyl-L-methionine + 2 e- + 2 H+ <=> Biotin + 2 L-Methionine + 2 5'-Deoxyadenosine (R01078, EC 2.8.1.6). Catalysed by biotin synthase: bioB (CEP49_01560).

Molybdenum cofactor biosynthesis, GTP => molybdenum cofactor (module M00880, complete in this genome)
1. GTP <=> (8S)-3',8-Cyclo-7,8-dihydroguanosine 5'-triphosphate. GTP + S-Adenosyl-L-methionine + Reduced acceptor <=> (8S)-3',8-Cyclo-7,8-dihydroguanosine 5'-triphosphate + 5'-Deoxyadenosine + L-Methionine + Acceptor (R09394, EC 4.1.99.22). Catalysed by GTP 3',8-cyclase: CEP49_01690.
2. (8S)-3',8-Cyclo-7,8-dihydroguanosine 5'-triphosphate <=> Precursor Z. (8S)-3',8-Cyclo-7,8-dihydroguanosine 5'-triphosphate + H2O <=> Precursor Z + Diphosphate (R11372, EC 4.6.1.17). Catalysed by cyclic pyranopterin monophosphate synthase: moaC (CEP49_01695).
3. Precursor Z <=> Molybdopterin. Precursor Z + 2 Thiocarboxy-[sulfur-carrier protein] <=> Molybdopterin + 2 Sulfur-carrier protein (R09395, EC 2.8.1.12). Catalysed by molybdopterin synthase catalytic subunit: moaE (CEP49_01705).
4. Molybdopterin <=> Adenylated molybdopterin. ATP + Molybdopterin <=> Diphosphate + Adenylated molybdopterin (R09726, EC 2.7.7.75). Catalysed by molybdopterin adenylyltransferase: CEP49_00680.
5. Adenylated molybdopterin <=> Molybdoenzyme molybdenum cofactor. Adenylated molybdopterin + Molybdate <=> Molybdoenzyme molybdenum cofactor + AMP + H2O (R09735, EC 2.10.1.1). Catalysed by molybdopterin molybdotransferase: CEP49_01725.

Adenine ribonucleotide biosynthesis, IMP => ADP,ATP (module M00049, complete in this genome)
1. IMP <=> N6-(1,2-Dicarboxyethyl)-AMP. GTP + IMP + L-Aspartate <=> GDP + Orthophosphate + N6-(1,2-Dicarboxyethyl)-AMP (R01135, EC 6.3.4.4). Catalysed by adenylosuccinate synthase: CEP49_07825.
2. N6-(1,2-Dicarboxyethyl)-AMP <=> AMP. N6-(1,2-Dicarboxyethyl)-AMP <=> Fumarate + AMP (R01083, EC 4.3.2.2). Catalysed by adenylosuccinate lyase: CEP49_06250.
3. AMP <=> ADP. ATP + AMP <=> 2 ADP (R00127, EC 2.7.4.3). Catalysed by adenylate kinase: CEP49_08465.
4. ADP <=> ATP. ATP + NDP <=> ADP + Nucleoside triphosphate (R00331, EC 2.7.4.6). Catalysed by nucleoside-diphosphate kinase: CEP49_04865.

CMP-KDO biosynthesis, ribulose-5P => CMP-KDO (module M00063, complete in this genome)
1. D-Ribulose 5-phosphate <=> D-Arabinose 5-phosphate. D-Arabinose 5-phosphate <=> D-Ribulose 5-phosphate (R01530, EC 5.3.1.13). Catalysed by arabinose-5-phosphate isomerase: CEP49_00880.
2. D-Arabinose 5-phosphate <=> 3-Deoxy-D-manno-octulosonate 8-phosphate. 3-Deoxy-D-manno-octulosonate 8-phosphate + Orthophosphate <=> Phosphoenolpyruvate + D-Arabinose 5-phosphate + H2O (R03254, EC 2.5.1.55). Catalysed by 2-dehydro-3-deoxyphosphooctonate aldolase (KDO 8-P synthase): CEP49_01405.
3. 3-Deoxy-D-manno-octulosonate 8-phosphate <=> 3-Deoxy-D-manno-octulosonate. 3-Deoxy-D-manno-octulosonate 8-phosphate + H2O <=> 3-Deoxy-D-manno-octulosonate + Orthophosphate (R03350, EC 3.1.3.45). Catalysed by 3-deoxy-D-manno-octulosonate 8-phosphate phosphatase (KDO 8-P phosphatase): CEP49_00885.
4. 3-Deoxy-D-manno-octulosonate <=> CMP-3-deoxy-D-manno-octulosonate. CTP + 3-Deoxy-D-manno-octulosonate <=> Diphosphate + CMP-3-deoxy-D-manno-octulosonate (R03351, EC 2.7.7.38). Catalysed by 3-deoxy-manno-octulosonate cytidylyltransferase (CMP-KDO synthetase): CEP49_00505.

Galactose degradation, Leloir pathway, galactose => alpha-D-glucose-1P (module M00632, complete in this genome)
1. D-Galactose <=> alpha-D-Galactose (R10619, EC 5.1.3.3). Catalysed by aldose 1-epimerase: galM (CEP49_03035).
2. alpha-D-Galactose <=> alpha-D-Galactose 1-phosphate. ATP + alpha-D-Galactose <=> ADP + alpha-D-Galactose 1-phosphate (R01092, EC 2.7.1.6). Catalysed by galactokinase: CEP49_03030.
3. alpha-D-Galactose 1-phosphate + UDP-glucose <=> UDP-alpha-D-galactose + D-Glucose 1-phosphate. UDP-glucose + alpha-D-Galactose 1-phosphate <=> D-Glucose 1-phosphate + UDP-alpha-D-galactose (R00955, EC 2.7.7.12). Catalysed by UDPglucose--hexose-1-phosphate uridylyltransferase: CEP49_03025.
4. UDP-alpha-D-galactose <=> UDP-glucose. UDP-glucose <=> UDP-alpha-D-galactose (R00291, EC 5.1.3.2). Catalysed by UDP-glucose 4-epimerase: galE (CEP49_08455).

Leucine biosynthesis, 2-oxoisovalerate => 2-oxoisocaproate (module M00432, complete in this genome)
1. 3-Methyl-2-oxobutanoic acid + Acetyl-CoA <=> alpha-Isopropylmalate. alpha-Isopropylmalate + CoA <=> Acetyl-CoA + 3-Methyl-2-oxobutanoic acid + H2O (R01213, EC 2.3.3.13). Catalysed by 2-isopropylmalate synthase: CEP49_02505.
2. alpha-Isopropylmalate => (2R,3S)-3-Isopropylmalate. alpha-Isopropylmalate <=> 2-Isopropylmaleate + H2O (R03968, EC 4.2.1.33). Catalysed by 3-isopropylmalate/(R)-2-methylmalate dehydratase large subunit: leuC (CEP49_02515); 3-isopropylmalate/(R)-2-methylmalate dehydratase small subunit: leuD (CEP49_02520). Then: (2R,3S)-3-Isopropylmalate <=> 2-Isopropylmaleate + H2O (R04001, EC 4.2.1.33). Catalysed by 3-isopropylmalate/(R)-2-methylmalate dehydratase large subunit: leuC; 3-isopropylmalate/(R)-2-methylmalate dehydratase small subunit: leuD.
3. (2R,3S)-3-Isopropylmalate <=> 4-Methyl-2-oxopentanoate. (2R,3S)-3-Isopropylmalate + NAD+ <=> (2S)-2-Isopropyl-3-oxosuccinate + NADH + H+ (R04426, EC 1.1.1.85). Catalysed by 3-isopropylmalate dehydrogenase: leuB (CEP49_02510). Then: 4-Methyl-2-oxopentanoate + CO2 <=> (2S)-2-Isopropyl-3-oxosuccinate (R01652). Non-enzymatic.

Fatty acid biosynthesis, initiation (module M00082, complete in this genome)
1. Acetyl-CoA <=> Malonyl-CoA. ATP + Acetyl-CoA + HCO3- <=> ADP + Orthophosphate + Malonyl-CoA (R00742, EC 6.4.1.2). Catalysed by acetyl-CoA carboxylase, biotin carboxylase subunit: accC (CEP49_04275); acetyl-CoA carboxylase carboxyl transferase subunit alpha: accA (CEP49_04895); acetyl-CoA carboxylase carboxyl transferase subunit beta: accD (CEP49_07225); acetyl-CoA carboxylase biotin carboxyl carrier protein: accB (CEP49_04270).
2. Malonyl-CoA <=> Malonyl-[acyl-carrier protein]. Malonyl-CoA + Acyl-carrier protein <=> CoA + Malonyl-[acyl-carrier protein] (R01626, EC 2.3.1.39). Catalysed by [acyl-carrier-protein] S-malonyltransferase: fabD (CEP49_04730).
3. From the substrate of step 1: Acetyl-CoA <=> Acetyl-[acyl-carrier protein]. Reaction R01624.
4. Acetyl-[acyl-carrier protein] + Malonyl-[acyl-carrier protein] <=> Acetoacetyl-[acp]. Reaction R04355 (CEP49_04845), as in step 1 of module M00083.
- Alternative to steps 3-4: Acetyl-CoA + Malonyl-[acyl-carrier protein] <=> Acetoacetyl-[acp]. Acetyl-CoA + Malonyl-[acyl-carrier protein] <=> Acetoacetyl-[acp] + CoA + CO2 (R10707, EC 2.3.1.180). Catalysed by 3-oxoacyl-[acyl-carrier-protein] synthase III: CEP49_04735.

Lipoic acid biosynthesis, plants and bacteria, octanoyl-ACP => dihydrolipoyl-E2/H (module M00881, complete in this genome)
1. Octanoyl-[acp] <=> [Lipoyl-carrier protein E2]-N6-octanoyl-L-lysine. Octanoyl-[acp] + Lipoyl-carrier protein E2 <=> [Lipoyl-carrier protein E2]-N6-octanoyl-L-lysine + Acyl-carrier protein (R12427, EC 2.3.1.181). Catalysed by lipoyl(octanoyl) transferase: CEP49_03530.
2. [Lipoyl-carrier protein E2]-N6-octanoyl-L-lysine <=> Enzyme N6-(dihydrolipoyl)lysine. [Lipoyl-carrier protein E2]-N6-octanoyl-L-lysine + [Fe-S] cluster scaffold protein carrying a [4Fe-4S]2+ cluster + 2 S-Adenosyl-L-methionine + 2 Reduced [2Fe-2S] ferredoxin + 8 H+ <=> Enzyme N6-(dihydrolipoyl)lysine + [Fe-S] cluster scaffold protein + 2 Hydrogen sulfide + 4 Fe2+ + 2 L-Methionine + 2 5'-Deoxyadenosine + 2 Oxidized [2Fe-2S] ferredoxin (R12423, EC 2.8.1.8). Catalysed by lipoyl synthase: lipA (CEP49_03535).
3. From the substrate of step 1: Octanoyl-[acp] <=> [Glycine cleavage system H]-N6-octanoyl-L-lysine. Octanoyl-[acp] + Glycine cleavage system H <=> [Glycine cleavage system H]-N6-octanoyl-L-lysine + Acyl-carrier protein (R12428, EC 2.3.1.181). Catalysed by lipoyl(octanoyl) transferase: CEP49_03530.
4. [Glycine cleavage system H]-N6-octanoyl-L-lysine <=> Dihydrolipoylprotein. [Glycine cleavage system H]-N6-octanoyl-L-lysine + [Fe-S] cluster scaffold protein carrying a [4Fe-4S]2+ cluster + 2 S-Adenosyl-L-methionine + 2 Reduced [2Fe-2S] ferredoxin + 8 H+ <=> Dihydrolipoylprotein + [Fe-S] cluster scaffold protein + 2 Hydrogen sulfide + 4 Fe2+ + 2 L-Methionine + 2 5'-Deoxyadenosine + 2 Oxidized [2Fe-2S] ferredoxin (R12424, EC 2.8.1.8). Catalysed by lipoyl synthase: lipA.

Thiamine salvage pathway, HMP/HET => TMP (module M00899, complete in this genome)
1. 5-(2-Hydroxyethyl)-4-methylthiazole <=> 4-Methyl-5-(2-phosphooxyethyl)thiazole. ATP + 5-(2-Hydroxyethyl)-4-methylthiazole <=> ADP + 4-Methyl-5-(2-phosphooxyethyl)thiazole (R04448, EC 2.7.1.50). Catalysed by hydroxyethylthiazole kinase: CEP49_03885.
2. New starting compound: 4-Amino-5-hydroxymethyl-2-methylpyrimidine <=> 4-Amino-2-methyl-5-(phosphooxymethyl)pyrimidine. ATP + 4-Amino-5-hydroxymethyl-2-methylpyrimidine <=> ADP + 4-Amino-2-methyl-5-(phosphooxymethyl)pyrimidine (R03471, EC 2.7.1.49). Catalysed by hydroxymethylpyrimidine/phosphomethylpyrimidine kinase: thiD (CEP49_03895).
3. 4-Amino-2-methyl-5-(phosphooxymethyl)pyrimidine <=> 4-Amino-5-hydroxymethyl-2-methylpyrimidine diphosphate. ATP + 4-Amino-2-methyl-5-(phosphooxymethyl)pyrimidine <=> ADP + 4-Amino-5-hydroxymethyl-2-methylpyrimidine diphosphate (R04509, EC 2.7.4.7). Catalysed by hydroxymethylpyrimidine/phosphomethylpyrimidine kinase: thiD.
4. 4-Amino-5-hydroxymethyl-2-methylpyrimidine diphosphate + 4-Methyl-5-(2-phosphooxyethyl)thiazole <=> Thiamin monophosphate. 4-Amino-5-hydroxymethyl-2-methylpyrimidine diphosphate + 4-Methyl-5-(2-phosphooxyethyl)thiazole <=> Diphosphate + Thiamin monophosphate (R03223, EC 2.5.1.3). Catalysed by thiamine-phosphate pyrophosphorylase: thiE (CEP49_03890).

Serine biosynthesis, glycerate-3P => serine (module M00020, complete in this genome)
1. 3-Phospho-D-glycerate <=> 3-Phosphonooxypyruvate. 3-Phospho-D-glycerate + NAD+ <=> 3-Phosphonooxypyruvate + NADH + H+ (R01513, EC 1.1.1.95). Catalysed by D-3-phosphoglycerate dehydrogenase / 2-oxoglutarate reductase: CEP49_02030.
2. 3-Phosphonooxypyruvate <=> O-Phospho-L-serine. O-Phospho-L-serine + 2-Oxoglutarate <=> 3-Phosphonooxypyruvate + L-Glutamate (R04173, EC 2.6.1.52). Catalysed by phosphoserine aminotransferase: CEP49_04915.
3. O-Phospho-L-serine <=> L-Serine. O-Phospho-L-serine + H2O <=> L-Serine + Orthophosphate (R00582, EC 3.1.3.3). Catalysed by phosphoserine phosphatase: serB (CEP49_04230).

Proline biosynthesis, glutamate => proline (module M00015, complete in this genome)
1. L-Glutamate <=> L-Glutamyl 5-phosphate. ATP + L-Glutamate <=> ADP + L-Glutamyl 5-phosphate (R00239, EC 2.7.2.11). Catalysed by glutamate 5-kinase: CEP49_04105.
2. L-Glutamyl 5-phosphate <=> L-Glutamate 5-semialdehyde. L-Glutamate 5-semialdehyde + Orthophosphate + NADP+ <=> L-Glutamyl 5-phosphate + NADPH + H+ (R03313, EC 1.2.1.41). Catalysed by glutamate-5-semialdehyde dehydrogenase: proA (CEP49_04110).
3. L-Glutamate 5-semialdehyde <=> (S)-1-Pyrroline-5-carboxylate. L-Glutamate 5-semialdehyde <=> (S)-1-Pyrroline-5-carboxylate + H2O (R03314). Non-enzymatic.
4. (S)-1-Pyrroline-5-carboxylate <=> L-Proline. L-Proline + NADP+ <=> (S)-1-Pyrroline-5-carboxylate + NADPH + H+ (R01251, EC 1.5.1.2). Catalysed by pyrroline-5-carboxylate reductase: CEP49_06030.

Phosphatidylethanolamine (PE) biosynthesis, PA => PS => PE (module M00093, complete in this genome)
1. Phosphatidate <=> CDP-diacylglycerol. CTP + Phosphatidate <=> Diphosphate + CDP-diacylglycerol (R01799, EC 2.7.7.41). Catalysed by phosphatidate cytidylyltransferase: CEP49_04405.
2. CDP-diacylglycerol <=> Phosphatidylserine. CDP-diacylglycerol + L-Serine <=> CMP + Phosphatidylserine (R01800, EC 2.7.8.8). Catalysed by CDP-diacylglycerol---serine O-phosphatidyltransferase: pssA (CEP49_00845).
3. Phosphatidylserine <=> Phosphatidylethanolamine. Phosphatidylserine <=> Phosphatidylethanolamine + CO2 (R02055, EC 4.1.1.65). Catalysed by phosphatidylserine decarboxylase: psd (CEP49_04755).

Arginine biosynthesis, ornithine => arginine (module M00844, complete in this genome)
1. Carbamoyl phosphate + L-Ornithine <=> L-Citrulline. Carbamoyl phosphate + L-Ornithine <=> Orthophosphate + L-Citrulline (R01398, EC 2.1.3.3). Catalysed by ornithine carbamoyltransferase: argF (CEP49_06380).
2. L-Citrulline + L-Aspartate <=> N-(L-Arginino)succinate. ATP + L-Citrulline + L-Aspartate <=> AMP + Diphosphate + N-(L-Arginino)succinate (R01954, EC 6.3.4.5). Catalysed by argininosuccinate synthase: CEP49_07265.
3. N-(L-Arginino)succinate <=> L-Arginine + Fumarate. N-(L-Arginino)succinate <=> Fumarate + L-Arginine (R01086, EC 4.3.2.1). Catalysed by argininosuccinate lyase: argH (CEP49_00865).

Phosphate acetyltransferase-acetate kinase pathway, acetyl-CoA => acetate (module M00579, complete in this genome)
1. Acetyl-CoA <=> Acetyl phosphate. Acetyl-CoA + Orthophosphate <=> CoA + Acetyl phosphate (R00230, EC 2.3.1.8). Catalysed by phosphate acetyltransferase: CEP49_01770.
2. Acetyl phosphate <=> Acetate. ATP + Acetate <=> ADP + Acetyl phosphate (R00315, EC 2.7.2.1). Catalysed by acetate kinase: CEP49_01765.

Proline degradation, proline => glutamate (module M00970, complete in this genome)
1. L-Proline <=> (S)-1-Pyrroline-5-carboxylate. L-Proline + Quinone <=> (S)-1-Pyrroline-5-carboxylate + Hydroquinone (R01253, EC 1.5.5.2). Catalysed by RHH-type transcriptional regulator, proline utilization regulon repressor / proline dehydrogenase / delta 1-pyrroline-5-carboxylate dehydrogenase: CEP49_07405.
2. (S)-1-Pyrroline-5-carboxylate <=> L-Glutamate 5-semialdehyde. L-Glutamate 5-semialdehyde <=> (S)-1-Pyrroline-5-carboxylate + H2O (R03314). Non-enzymatic.
3. L-Glutamate 5-semialdehyde <=> L-Glutamate. L-Glutamate 5-semialdehyde + NADP+ + H2O <=> L-Glutamate + NADPH + H+ (R13148, EC 1.2.1.88). Catalysed by RHH-type transcriptional regulator, proline utilization regulon repressor / proline dehydrogenase / delta 1-pyrroline-5-carboxylate dehydrogenase: CEP49_07405.

beta-Oxidation (module M00087, partly present)
1. Palmitoyl-CoA <=> trans-Hexadec-2-enoyl-CoA. Reaction R01279.
2. trans-Hexadec-2-enoyl-CoA <=> (S)-3-Hydroxyhexadecanoyl-CoA. (S)-3-Hydroxyhexadecanoyl-CoA <=> trans-Hexadec-2-enoyl-CoA + H2O (R04738, EC 4.2.1.17). Catalysed by 3-hydroxyacyl-CoA dehydrogenase / enoyl-CoA hydratase / 3-hydroxybutyryl-CoA epimerase: CEP49_00190.
3. (S)-3-Hydroxyhexadecanoyl-CoA <=> 3-Oxopalmitoyl-CoA. (S)-3-Hydroxyhexadecanoyl-CoA + NAD+ <=> 3-Oxopalmitoyl-CoA + NADH + H+ (R04737, EC 1.1.1.35). Catalysed by 3-hydroxyacyl-CoA dehydrogenase / enoyl-CoA hydratase / 3-hydroxybutyryl-CoA epimerase: CEP49_00190.
4. 3-Oxopalmitoyl-CoA <=> Tetradecanoyl-CoA + Acetyl-CoA. Tetradecanoyl-CoA + Acetyl-CoA <=> CoA + 3-Oxopalmitoyl-CoA (R03991, EC 2.3.1.16). Catalysed by acetyl-CoA acyltransferase: CEP49_00185.
5. Tetradecanoyl-CoA <=> trans-Tetradec-2-enoyl-CoA. Reaction R03990.
6. trans-Tetradec-2-enoyl-CoA <=> (S)-3-Hydroxytetradecanoyl-CoA. (S)-3-Hydroxytetradecanoyl-CoA <=> trans-Tetradec-2-enoyl-CoA + H2O (R04740, EC 4.2.1.17). Catalysed by 3-hydroxyacyl-CoA dehydrogenase / enoyl-CoA hydratase / 3-hydroxybutyryl-CoA epimerase: CEP49_00190.
7. (S)-3-Hydroxytetradecanoyl-CoA <=> 3-Oxotetradecanoyl-CoA. (S)-3-Hydroxytetradecanoyl-CoA + NAD+ <=> 3-Oxotetradecanoyl-CoA + NADH (R04739, EC 1.1.1.35). Catalysed by 3-hydroxyacyl-CoA dehydrogenase / enoyl-CoA hydratase / 3-hydroxybutyryl-CoA epimerase: CEP49_00190.
8. 3-Oxotetradecanoyl-CoA <=> Lauroyl-CoA + Acetyl-CoA. Lauroyl-CoA + Acetyl-CoA <=> CoA + 3-Oxotetradecanoyl-CoA (R03858, EC 2.3.1.16). Catalysed by acetyl-CoA acyltransferase: CEP49_00185.
9. Lauroyl-CoA <=> 2-trans-Dodecenoyl-CoA. Reaction R03857.
10. 2-trans-Dodecenoyl-CoA <=> (S)-3-Hydroxydodecanoyl-CoA. (S)-3-Hydroxydodecanoyl-CoA <=> 2-trans-Dodecenoyl-CoA + H2O (R04170, EC 4.2.1.17). Catalysed by 3-hydroxyacyl-CoA dehydrogenase / enoyl-CoA hydratase / 3-hydroxybutyryl-CoA epimerase: CEP49_00190.
11. (S)-3-Hydroxydodecanoyl-CoA <=> 3-Oxododecanoyl-CoA. (S)-3-Hydroxydodecanoyl-CoA + NAD+ <=> 3-Oxododecanoyl-CoA + NADH + H+ (R04741, EC 1.1.1.35). Catalysed by 3-hydroxyacyl-CoA dehydrogenase / enoyl-CoA hydratase / 3-hydroxybutyryl-CoA epimerase: CEP49_00190.
12. 3-Oxododecanoyl-CoA <=> Decanoyl-CoA + Acetyl-CoA. Decanoyl-CoA + Acetyl-CoA <=> CoA + 3-Oxododecanoyl-CoA (R04742, EC 2.3.1.16). Catalysed by acetyl-CoA acyltransferase: CEP49_00185.
13. Decanoyl-CoA <=> trans-Dec-2-enoyl-CoA. Reaction R04754.
14. trans-Dec-2-enoyl-CoA <=> (S)-Hydroxydecanoyl-CoA. (S)-Hydroxydecanoyl-CoA <=> trans-Dec-2-enoyl-CoA + H2O (R04744, EC 4.2.1.17). Catalysed by 3-hydroxyacyl-CoA dehydrogenase / enoyl-CoA hydratase / 3-hydroxybutyryl-CoA epimerase: CEP49_00190.
15. (S)-Hydroxydecanoyl-CoA <=> 3-Oxodecanoyl-CoA. Reaction R04743.
16. 3-Oxodecanoyl-CoA <=> Octanoyl-CoA + Acetyl-CoA. Octanoyl-CoA + Acetyl-CoA <=> CoA + 3-Oxodecanoyl-CoA (R03778, EC 2.3.1.16). Catalysed by acetyl-CoA acyltransferase: CEP49_00185.
17. Octanoyl-CoA <=> trans-Oct-2-enoyl-CoA. Reaction R03777.
18. trans-Oct-2-enoyl-CoA <=> (S)-3-Hydroxyoctanoyl-CoA. (S)-3-Hydroxyoctanoyl-CoA <=> trans-Oct-2-enoyl-CoA + H2O (R04746, EC 4.2.1.17). Catalysed by 3-hydroxyacyl-CoA dehydrogenase / enoyl-CoA hydratase / 3-hydroxybutyryl-CoA epimerase: CEP49_00190.
19. (S)-3-Hydroxyoctanoyl-CoA <=> 3-Oxooctanoyl-CoA. (S)-3-Hydroxyoctanoyl-CoA + NAD+ <=> 3-Oxooctanoyl-CoA + NADH + H+ (R04745, EC 1.1.1.35). Catalysed by 3-hydroxyacyl-CoA dehydrogenase / enoyl-CoA hydratase / 3-hydroxybutyryl-CoA epimerase: CEP49_00190.
20. 3-Oxooctanoyl-CoA <=> Hexanoyl-CoA + Acetyl-CoA. Hexanoyl-CoA + Acetyl-CoA <=> CoA + 3-Oxooctanoyl-CoA (R04747, EC 2.3.1.16). Catalysed by acetyl-CoA acyltransferase: CEP49_00185.
21. Hexanoyl-CoA <=> trans-Hex-2-enoyl-CoA. Reaction R04751.
22. trans-Hex-2-enoyl-CoA <=> (S)-Hydroxyhexanoyl-CoA. (S)-Hydroxyhexanoyl-CoA <=> trans-Hex-2-enoyl-CoA + H2O (R04749, EC 4.2.1.17). Catalysed by 3-hydroxyacyl-CoA dehydrogenase / enoyl-CoA hydratase / 3-hydroxybutyryl-CoA epimerase: CEP49_00190.
23. (S)-Hydroxyhexanoyl-CoA <=> 3-Oxohexanoyl-CoA. (S)-Hydroxyhexanoyl-CoA + NAD+ <=> 3-Oxohexanoyl-CoA + NADH + H+ (R04748, EC 1.1.1.35). Catalysed by 3-hydroxyacyl-CoA dehydrogenase / enoyl-CoA hydratase / 3-hydroxybutyryl-CoA epimerase: CEP49_00190.
24. 3-Oxohexanoyl-CoA <=> Butanoyl-CoA + Acetyl-CoA. Acetyl-CoA + Butanoyl-CoA <=> CoA + 3-Oxohexanoyl-CoA (R01177, EC 2.3.1.16). Catalysed by acetyl-CoA acyltransferase: CEP49_00185.
25. Butanoyl-CoA <=> Crotonoyl-CoA. Reaction R01175.
26. Crotonoyl-CoA <=> (S)-3-Hydroxybutanoyl-CoA. (S)-3-Hydroxybutanoyl-CoA <=> Crotonoyl-CoA + H2O (R03026, EC 4.2.1.17). Catalysed by 3-hydroxyacyl-CoA dehydrogenase / enoyl-CoA hydratase / 3-hydroxybutyryl-CoA epimerase: CEP49_00190.
27. (S)-3-Hydroxybutanoyl-CoA <=> Acetoacetyl-CoA. (S)-3-Hydroxybutanoyl-CoA + NAD+ <=> Acetoacetyl-CoA + NADH + H+ (R01975, EC 1.1.1.35). Catalysed by 3-hydroxyacyl-CoA dehydrogenase / enoyl-CoA hydratase / 3-hydroxybutyryl-CoA epimerase: CEP49_00190.
28. Acetoacetyl-CoA <=> Acetyl-CoA. 2 Acetyl-CoA <=> CoA + Acetoacetyl-CoA (R00238, EC 2.3.1.16). Catalysed by acetyl-CoA acyltransferase: CEP49_00185.

Glycolysis (Embden-Meyerhof pathway), glucose => pyruvate (module M00001, partly present)
1. alpha-D-Glucose <=> alpha-D-Glucose 6-phosphate. Reaction R01786 or R02189 or R09085.
2. alpha-D-Glucose 6-phosphate <=> D-Fructose 6-phosphate. Reaction R13199 (CEP49_01080), as in step 9 of module M00004.
3. D-Fructose 6-phosphate <=> D-Fructose 1,6-bisphosphate. ATP + D-Fructose 6-phosphate <=> ADP + D-Fructose 1,6-bisphosphate (R00756, EC 2.7.1.11). Catalysed by 6-phosphofructokinase 1: pfkA (CEP49_04155).
4. D-Fructose 1,6-bisphosphate <=> Glycerone phosphate + D-Glyceraldehyde 3-phosphate. Reaction R01068 (CEP49_04455), as in step 7 of module M00003.
5. Glycerone phosphate <=> D-Glyceraldehyde 3-phosphate. Reaction R01015 (CEP49_04115), as in step 6 of module M00003.
6. D-Glyceraldehyde 3-phosphate <=> 3-Phospho-D-glyceroyl phosphate. Reaction R01061 (gap), as in step 5 of module M00003.
7. 3-Phospho-D-glyceroyl phosphate <=> 3-Phospho-D-glycerate. Reaction R01512 (pgk), as in step 4 of module M00003.
8. 3-Phospho-D-glycerate <=> 2-Phospho-D-glycerate. Reaction R01518 (gpmA), as in step 3 of module M00003.
9. 2-Phospho-D-glycerate <=> Phosphoenolpyruvate. Reaction R00658 (eno), as in step 2 of module M00003.
10. Phosphoenolpyruvate <=> Pyruvate. ATP + Pyruvate <=> ADP + Phosphoenolpyruvate (R00200, EC 2.7.1.40). Catalysed by pyruvate kinase: pyk (CEP49_02440).

C5 isoprenoid biosynthesis, non-mevalonate pathway (module M00096, partly present)
1. D-Glyceraldehyde 3-phosphate + Pyruvate <=> 1-Deoxy-D-xylulose 5-phosphate. Pyruvate + D-Glyceraldehyde 3-phosphate <=> 1-Deoxy-D-xylulose 5-phosphate + CO2 (R05636, EC 2.2.1.7). Catalysed by 1-deoxy-D-xylulose-5-phosphate synthase: CEP49_01640.
2. 1-Deoxy-D-xylulose 5-phosphate <=> 2-C-Methyl-D-erythritol 4-phosphate. 2-C-Methyl-D-erythritol 4-phosphate + NADP+ <=> 1-Deoxy-D-xylulose 5-phosphate + NADPH + H+ (R05688, EC 1.1.1.267). Catalysed by 1-deoxy-D-xylulose-5-phosphate reductoisomerase: CEP49_04415.
3. 2-C-Methyl-D-erythritol 4-phosphate <=> 4-(Cytidine 5'-diphospho)-2-C-methyl-D-erythritol. 2-C-Methyl-D-erythritol 4-phosphate + CTP <=> 4-(Cytidine 5'-diphospho)-2-C-methyl-D-erythritol + Diphosphate (R05633, EC 2.7.7.60). Catalysed by 2-C-methyl-D-erythritol 4-phosphate cytidylyltransferase: CEP49_05215.
4. 4-(Cytidine 5'-diphospho)-2-C-methyl-D-erythritol <=> 2-Phospho-4-(cytidine 5'-diphospho)-2-C-methyl-D-erythritol. 4-(Cytidine 5'-diphospho)-2-C-methyl-D-erythritol + ATP <=> 2-Phospho-4-(cytidine 5'-diphospho)-2-C-methyl-D-erythritol + ADP (R05634, EC 2.7.1.148). Catalysed by 4-diphosphocytidyl-2-C-methyl-D-erythritol kinase: CEP49_00265.
5. 2-Phospho-4-(cytidine 5'-diphospho)-2-C-methyl-D-erythritol <=> 2-C-Methyl-D-erythritol 2,4-cyclodiphosphate. 2-Phospho-4-(cytidine 5'-diphospho)-2-C-methyl-D-erythritol <=> 2-C-Methyl-D-erythritol 2,4-cyclodiphosphate + CMP (R05637, EC 4.6.1.12). Catalysed by 2-C-methyl-D-erythritol 2,4-cyclodiphosphate synthase: CEP49_05220.
6. 2-C-Methyl-D-erythritol 2,4-cyclodiphosphate <=> 1-Hydroxy-2-methyl-2-butenyl 4-diphosphate. 2-C-Methyl-D-erythritol 2,4-cyclodiphosphate + 2 Reduced ferredoxin <=> 1-Hydroxy-2-methyl-2-butenyl 4-diphosphate + H2O + 2 Oxidized ferredoxin (R08689, EC 1.17.7.1). Catalysed by (E)-4-hydroxy-3-methylbut-2-enyl-diphosphate synthase: CEP49_06345. Alternatively: 1-Hydroxy-2-methyl-2-butenyl 4-diphosphate + H2O + Oxidized flavodoxin <=> 2-C-Methyl-D-erythritol 2,4-cyclodiphosphate + Reduced flavodoxin (R10859, EC 1.17.7.3). Catalysed by (E)-4-hydroxy-3-methylbut-2-enyl-diphosphate synthase: CEP49_06345.
7. 1-Hydroxy-2-methyl-2-butenyl 4-diphosphate <=> Isopentenyl diphosphate. 1-Hydroxy-2-methyl-2-butenyl 4-diphosphate + 2 Reduced ferredoxin + 2 H+ <=> Isopentenyl diphosphate + 2 Oxidized ferredoxin + H2O (R05884, EC 1.17.7.4). Catalysed by 4-hydroxy-3-methylbut-2-en-1-yl diphosphate reductase: CEP49_03485.
8. Isopentenyl diphosphate <=> Dimethylallyl diphosphate. Reaction R01123.

Ubiquinone biosynthesis, prokaryotes, chorismate (+ polyprenyl-PP) => ubiquinol (module M00117, partly present)
1. Chorismate <=> 4-Hydroxybenzoate. Reaction R01302.
2. 4-Hydroxybenzoate + all-trans-Polyprenyl diphosphate <=> 4-Hydroxy-3-polyprenylbenzoate. all-trans-Polyprenyl diphosphate + 4-Hydroxybenzoate <=> 4-Hydroxy-3-polyprenylbenzoate + Diphosphate (R05000, EC 2.5.1.39). Catalysed by 4-hydroxybenzoate polyprenyltransferase: CEP49_04190.
3. 4-Hydroxy-3-polyprenylbenzoate <=> 2-Polyprenylphenol. 2-Polyprenylphenol + CO2 <=> 4-Hydroxy-3-polyprenylbenzoate (R04985, EC 4.1.1.98). Catalysed by 4-hydroxy-3-polyprenylbenzoate decarboxylase: CEP49_03280; flavin prenyltransferase: CEP49_01755.
4. 2-Polyprenylphenol <=> 2-Polyprenyl-6-hydroxyphenol. 2-Polyprenylphenol + NADPH + H+ + Oxygen <=> 2-Polyprenyl-6-hydroxyphenol + NADP+ + H2O (R08768, EC 1.14.13.240). Catalysed by 2-polyprenylphenol 6-hydroxylase: CEP49_07960.
5. 2-Polyprenyl-6-hydroxyphenol <=> 2-Polyprenyl-6-methoxyphenol. 2-Polyprenyl-6-hydroxyphenol + S-Adenosyl-L-methionine <=> 2-Polyprenyl-6-methoxyphenol + S-Adenosyl-L-homocysteine (R08769, EC 2.1.1.222). Catalysed by 2-polyprenyl-6-hydroxyphenyl methylase / 3-demethylubiquinone-9 3-methyltransferase: CEP49_00545.
6. 2-Polyprenyl-6-methoxyphenol <=> 2-Methoxy-6-all-trans-polyprenyl-1,4-benzoquinol. Reaction R12658.
7. 2-Methoxy-6-all-trans-polyprenyl-1,4-benzoquinol <=> 5-Methoxy-2-methyl-3-(all-trans-polyprenyl)benzene-1,4-diol. S-Adenosyl-L-methionine + 2-Methoxy-6-all-trans-polyprenyl-1,4-benzoquinol <=> S-Adenosyl-L-homocysteine + 5-Methoxy-2-methyl-3-(all-trans-polyprenyl)benzene-1,4-diol (R09737, EC 2.1.1.201). Catalysed by demethylmenaquinone methyltransferase / 2-methoxy-6-polyprenyl-1,4-benzoquinol methylase: CEP49_02815.
8. 5-Methoxy-2-methyl-3-(all-trans-polyprenyl)benzene-1,4-diol <=> 3-Demethylubiquinol. 5-Methoxy-2-methyl-3-(all-trans-polyprenyl)benzene-1,4-diol + Reduced acceptor + Oxygen <=> 3-Demethylubiquinol + Acceptor + H2O (R12067, EC 1.14.99.60). Catalysed by 3-demethoxyubiquinol 3-hydroxylase: ubiF (CEP49_00835).
9. 3-Demethylubiquinol <=> Ubiquinol. S-Adenosyl-L-methionine + 3-Demethylubiquinol <=> S-Adenosyl-L-homocysteine + Ubiquinol (R12657, EC 2.1.1.64). Catalysed by 2-polyprenyl-6-hydroxyphenyl methylase / 3-demethylubiquinone-9 3-methyltransferase: CEP49_00545.

Formaldehyde assimilation, serine pathway (module M00346, partly present)
1. Glycine <=> L-Serine. 5,10-Methylenetetrahydrofolate + Glycine + H2O <=> Tetrahydrofolate + L-Serine (R00945, EC 2.1.2.1). Catalysed by glycine hydroxymethyltransferase: glyA (CEP49_02920).
2. L-Serine <=> Hydroxypyruvate. Reaction R00588.
3. Hydroxypyruvate <=> D-Glycerate. D-Glycerate + NAD+ <=> Hydroxypyruvate + NADH + H+ (R01388, EC 1.1.1.29). Catalysed by glycerate dehydrogenase: CEP49_01020.
4. D-Glycerate <=> 2-Phospho-D-glycerate. D-Glycerate + ATP <=> 2-Phospho-D-glycerate + ADP (R08572, EC 2.7.1.165). Catalysed by glycerate 2-kinase: CEP49_05835.
5. 2-Phospho-D-glycerate <=> Phosphoenolpyruvate. Reaction R00658 (eno), as in step 2 of module M00003.
6. Phosphoenolpyruvate <=> Oxaloacetate. Orthophosphate + Oxaloacetate <=> H2O + Phosphoenolpyruvate + CO2 (R00345, EC 4.1.1.31). Catalysed by phosphoenolpyruvate carboxylase: CEP49_01630.
7. Oxaloacetate <=> (S)-Malate. Reaction R00342 (CEP49_01645), as in step 10 of module M00009.
8. (S)-Malate <=> L-Malyl-CoA. Reaction R01256.
9. L-Malyl-CoA <=> Glyoxylate. Reaction R00473.
10. Glyoxylate <=> Glycine. Reaction R00588.

Ornithine-ammonia cycle (module M00978, partly present)
1. Ammonia <=> L-Glutamine. ATP + L-Glutamate + Ammonia <=> ADP + Orthophosphate + L-Glutamine (R00253, EC 6.3.1.2). Catalysed by glutamine synthetase: glnA (CEP49_04250).
2. L-Glutamine <=> Carbamoyl phosphate. 2 ATP + L-Glutamine + HCO3- + H2O <=> 2 ADP + Orthophosphate + L-Glutamate + Carbamoyl phosphate (R00575, EC 6.3.5.5). Catalysed by carbamoyl-phosphate synthase large subunit: carB (CEP49_08410); carbamoyl-phosphate synthase small subunit: CEP49_08415.
3. Carbamoyl phosphate <=> L-Citrulline. Reaction R01398 (argF), as in step 1 of module M00844.
4. L-Citrulline <=> N-(L-Arginino)succinate. Reaction R01954 (CEP49_07265), as in step 2 of module M00844.
5. N-(L-Arginino)succinate <=> L-Arginine. Reaction R01086 (argH), as in step 3 of module M00844.
6. L-Arginine <=> CO2 + Ammonia. Reaction R13308.

De novo pyrimidine biosynthesis, glutamine (+ PRPP) => UMP (module M00051, partly present)
1. L-Glutamine <=> Carbamoyl phosphate. Reaction R00575 (carB, CEP49_08415), as in step 2 of module M00978.
2. Carbamoyl phosphate <=> N-Carbamoyl-L-aspartate. Reaction R01397.
3. N-Carbamoyl-L-aspartate <=> (S)-Dihydroorotate. Reaction R01993.
